Fructose and mannose metabolism - Geobacter sp. SVR
KEGG pathway gev00051
Organism: Geobacter sp. SVR (Prokaryotes > Bacteria > Thermodesulfobacteriota > Geobacter)
Genes are placed on KEGG's reference pathway by orthology. The organism may not use every step.
Class: Metabolism > Carbohydrate metabolism

GDP-Man biosynthesis, Fru-6P => GDP-Man (module M01000, complete in this genome)
1) D-Fructose 6-phosphate <=> D-Mannose 6-phosphate. D-Mannose 6-phosphate <=> D-Fructose 6-phosphate (R00772, EC 5.3.1.8). Catalysed by mannose-6-phosphate isomerase: GSVR_20810; mannose-1-phosphate guanylyltransferase / mannose-6-phosphate isomerase: xanB (GSVR_33300).
2) D-Mannose 6-phosphate <=> D-Mannose 1-phosphate (R01818, EC 5.4.2.8). Catalysed by phosphomannomutase: manB (GSVR_33310); mannose-1-phosphate guanylyltransferase / phosphomannomutase: GSVR_05060.
3) D-Mannose 1-phosphate => GDP-mannose. GTP + D-Mannose 1-phosphate <=> Diphosphate + GDP-mannose (R00885, EC 2.7.7.13). Catalysed by mannose-1-phosphate guanylyltransferase: GSVR_20830; mannose-1-phosphate guanylyltransferase / mannose-6-phosphate isomerase: xanB; mannose-1-phosphate guanylyltransferase / phosphomannomutase: GSVR_05060.

GDP-L-Fuc biosynthesis, GDP-Man => GDP-L-Fuc (module M01016, complete in this genome)
1) GDP-mannose => GDP-4-dehydro-6-deoxy-D-mannose. GDP-mannose <=> GDP-4-dehydro-6-deoxy-D-mannose + H2O (R00888, EC 4.2.1.47). Catalysed by GDPmannose 4,6-dehydratase: gmd_1 (GSVR_02800), rfbD (GSVR_02820), gmd_2 (GSVR_33270), GSVR_33290.
2) GDP-4-dehydro-6-deoxy-D-mannose => GDP-L-fucose. GDP-L-fucose + NADP+ <=> GDP-4-dehydro-6-deoxy-D-mannose + NADPH + H+ (R05692, EC 1.1.1.271). Catalysed by GDP-L-fucose synthase: fcl (GSVR_31740), wcaG (GSVR_33260).

Further reactions
  D-Fructose => D-Fructose 6-phosphate. ATP + D-Fructose <=> ADP + D-Fructose 6-phosphate (R00760, EC 2.7.1.4). Catalysed by fructokinase: GSVR_29620.
  D-Fructose 6-phosphate => D-Fructose 1,6-bisphosphate. ATP + D-Fructose 6-phosphate <=> ADP + D-Fructose 1,6-bisphosphate (R00756, EC 2.7.1.11). Catalysed by 6-phosphofructokinase 1: pfkA_1 (GSVR_11960), pfkA_2 (GSVR_28090); ATP-dependent phosphofructokinase / diphosphate-dependent phosphofructokinase: pfk-1 (GSVR_12990).
  D-Fructose 1,6-bisphosphate => D-Fructose 6-phosphate. D-Fructose 1,6-bisphosphate + H2O <=> D-Fructose 6-phosphate + Orthophosphate (R00762, EC 3.1.3.11). Catalysed by fructose-1,6-bisphosphatase I: fbp (GSVR_21170).
  D-Fructose 6-phosphate <=> D-Fructose 1,6-bisphosphate. Diphosphate + D-Fructose 6-phosphate <=> Orthophosphate + D-Fructose 1,6-bisphosphate (R00764, EC 2.7.1.90). Catalysed by ATP-dependent phosphofructokinase / diphosphate-dependent phosphofructokinase: pfk-1.
  D-Fructose 1,6-bisphosphate <=> D-Glyceraldehyde 3-phosphate. D-Fructose 1,6-bisphosphate <=> Glycerone phosphate + D-Glyceraldehyde 3-phosphate (R01068, EC 4.1.2.13). Catalysed by fructose-bisphosphate aldolase, class II: fbaA (GSVR_05700), fba (GSVR_11970).
  D-Glyceraldehyde 3-phosphate <=> Glycerone phosphate (R01015, EC 5.3.1.1). Catalysed by triosephosphate isomerase (TIM): tpi (GSVR_18530).
  D-Fructose 1-phosphate <=> Glycerone phosphate + D-Glyceraldehyde (R02568, EC 4.1.2.13). Catalysed by fructose-bisphosphate aldolase, class II: fbaA, fba.
  D-Mannose => D-Mannose 6-phosphate. Protein N(pi)-phospho-L-histidine + D-Mannose <=> Protein histidine + D-Mannose 6-phosphate (R02630, EC 2.7.1.191). Catalysed by mannose PTS system EIIA component: GSVR_17790.
  D-Allose 6-phosphate <=> D-Allulose 6-phosphate (R09030, EC 5.3.1.6). Catalysed by ribose 5-phosphate isomerase B: rpiB (GSVR_22290).

Modules complete in this genome
  GDP-L-Fuc biosynthesis, GDP-Man => GDP-L-Fuc (M01016)
  GDP-Man biosynthesis, Fru-6P => GDP-Man (M01000)
